Kavšček2015 - Genome-scale metabolic model of Yarrowia lipolytica (iMK735) (27410/group-assingment-team-10): Transport  Nuclear
Organism: Yarrowia lipolytica CLIB122
23 reactions.

1. 2 Octaprenyl 6 hydroxyphenol nuclear transport (2OHPH_5tn)
   2 Octaprenyl 6 hydroxyphenol 5 repeating units [cytosol] <-> 2 Octaprenyl 6 hydroxyphenol 5 repeating units [nucleus]

2. 2 Octaprenyl 6 methoxyprenol nuclear transport (2OMPH_5tn)
   2 Octaprenyl 6 methoxyphenol 5 repeating units [cytosol] <-> 2 Octaprenyl 6 methoxyphenol 5 repeating units [nucleus]

3. S adenosyl L homocysteine nuclear transport (AHCYStn)
   S Adenosyl L homocysteine [cytosol] <-> S Adenosyl L homocysteine [nucleus]

4. 2 oxoglutarate nuclear transport via proton symport (AKGt2n)
   2 Oxoglutarate [cytosol] + H [cytosol] <-> 2 Oxoglutarate [nucleus] + H [nucleus]

5. S adenosyl L methionine nuclear transport (AMETtn)
   S Adenosyl L methionine [cytosol] <-> S Adenosyl L methionine [nucleus]

6. aspartate nuclear transport via proton symport (ASPt2n)
   L Aspartate [cytosol] + H [cytosol] <-> L Aspartate [nucleus] + H [nucleus]

7. N carbomoyl L aspartate transport diffusion (CBASPtn)
   N Carbamoyl L aspartate [nucleus] <-> N Carbamoyl L aspartate [cytosol]

8. carbamoyl phosphate nuclear transport via diffusion (CBPtn)
   Carbamoyl phosphate [cytosol] <-> Carbamoyl phosphate [nucleus]

9. CDP nuclear transport (CDPtn)
   CDP [cytosol] <-> CDP [nucleus]

10. CO2 nuclear transport via diffusion (CO2tn)
   CO2 [nucleus] <-> CO2 [cytosol]

11. DADP nuclear transport (DADPtn)
   dADP [cytosol] <-> dADP [nucleus]

12. dCDP nuclear transport (DCDPtn)
   dCDP [cytosol] <-> dCDP [nucleus]

13. dGDP nuclear transport (DGDPtn)
   dGDP [cytosol] <-> dGDP [nucleus]

14. S Dihydrooroate nuclear transport (DHORtn)
   S Dihydroorotate [cytosol] <-> S Dihydroorotate [nucleus]

15. dUMP nuclear transport (DUMPtn)
   dUMP [cytosol] <-> dUMP [nucleus]

16. GDP nuclear transport (GDPtn)
   GDP [cytosol] <-> GDP [nucleus]

17. glutamine nuclear transport via proton symport (GLNt2n)
   L Glutamine [cytosol] + H [cytosol] <-> L Glutamine [nucleus] + H [nucleus]

18. glutamate nuclear transport via proton symport (GLUt2n)
   L Glutamate [cytosol] + H [cytosol] <-> L Glutamate [nucleus] + H [nucleus]

19. H2O transport nuclear (H2Otn)
   H2O [nucleus] <-> H2O [cytosol]

20. phosphate nuclear transport via proton symport (PIt2n)
   H [cytosol] + Phosphate [cytosol] <-> H [nucleus] + Phosphate [nucleus]

21. phosphatidyl 1D myo insoitol nuclear transport yeast specific (PTD1INOtn_SC)
   phosphatidyl 1D myo inositol yeast specific [cytosol] <-> phosphatidyl 1D myo inositol yeast specific [nucleus]

22. phosphatidyl 1D myo 4 inositol nuclear transport yeast specific (PTD4INOtn_SC)
   phosphatidyl 1D myo 4 inositol yeast specific [cytosol] <-> phosphatidyl 1D myo 4 inositol yeast specific [nucleus]

23. UMP nuclear transport (UMPtn)
   UMP [cytosol] <-> UMP [nucleus]